One subsystem of Path2Models BMID000000142338, a genome-scale metabolic model of Escherichia coli (strain B / BL21-DE3): 32 reactions and 41 genes.
The model assigns no subsystems; reactions are grouped by the KEGG pathway of their KEGG reaction, so a group may be only a fragment of its pathway. Arrows are two-way because the pipeline did not curate directions.

reaction | equation | compartment | EC | gene rule | PMID
ATP:L-aspartate 4-phosphotransferase | ATP + L-aspartate(1-) ⇌ 4-phosphonato-L-aspartic acid(2-) + ADP | intracellular | 2.7.2.4 | ECD_00002 or ECD_03826 or ECD_03896 or MetaCyc_GIYE_2_MONOMER or MetaCyc_GIYE_3862_MONOMER or MetaCyc_GIYE_3944_MONOMER | -
L-Aspartate-4-semialdehyde:NADP+ oxidoreductase (phosphorylating) | H(+) + 4-phosphonato-L-aspartic acid(2-) + NADPH ⇌ L-aspartate 4-semialdehyde + NADP(+) + phosphate | intracellular | 1.2.1.11 | ECD_03285 or MetaCyc_GIYE_3305_MONOMER | -
L-Homoserine:NAD+ oxidoreductase | H(+) + NADH(2-) + L-aspartate 4-semialdehyde ⇌ L-homoserine zwitterion + NAD(+) | intracellular | 1.1.1.3 | ECD_00002 or ECD_03826 | -
L-homoserine:NADP+ oxidoreductase | H(+) + L-aspartate 4-semialdehyde + NADPH ⇌ L-homoserine zwitterion + NADP(+) | intracellular | 1.1.1.3 | ECD_00002 or ECD_03826 or MetaCyc_GIYE_2_MONOMER | -
Succinyl-CoA:L-homoserine O-succinyltransferase | CoA + O-succinyl-L-homoserinate(1-) ⇌ L-homoserine zwitterion + succinyl-CoA(5-) | intracellular | 2.3.1.46 | ECD_03885 | -
Methylthioadenosine methylthioribohydrolase | adenine + 5-S-methyl-5-thio-alpha-D-ribofuranose ⇌ 5'-S-methyl-5'-thioadenosine + H2O | intracellular | 3.2.2.16, 3.2.2.9 | ECD_00158 | -
S-adenosylmethioninamine:putrescine 3-aminopropyltransferase | H(+) + spermidine(3+) + 5'-S-methyl-5'-thioadenosine ⇌ putrescine + S-adenosylmethioninaminium | intracellular | 2.5.1.16 | ECD_00120 or MetaCyc_GIYE_120_MONOMER | -
S-adenosyl-L-methionine carboxy-lyase [(5-deoxy-5-adenosyl)(3-aminopropyl)methylsulfonium-forming] | H(+) + S-adenosyl-L-methionine ⇌ CO(2) + S-adenosylmethioninaminium | intracellular | 4.1.1.50 | ECD_00119 or MetaCyc_GIYE_119_MONOMER | -
S-adenosylmethioninamine:spermidine 3-aminopropyltransferase | H(+) + 5'-S-methyl-5'-thioadenosine + spermine(4+) ⇌ spermidine(3+) + S-adenosylmethioninaminium | intracellular | 2.5.1.16, 2.5.1.22 | ECD_00120 | -
L-cystathionine L-homocysteine-lyase (deaminating; pyruvate-forming) | H2O + L-cystathionine dizwitterion ⇌ homocysteine zwitterion + NH4(+) + pyruvate | intracellular | 4.4.1.8 | ECD_01591 or ECD_02881 or MetaCyc_GIYE_2891_MONOMER | -
5-Methyltetrahydrofolate:L-homocysteine S-methyltransferase | L-methionine zwitterion + (6S)-5,6,7,8-tetrahydrofolate ⇌ homocysteine zwitterion + 5-methyltetrahydrofolate(2-) | intracellular | 2.1.1.13, 2.1.1.14 | ECD_03891 or ECD_03708 or MetaCyc_GIYE_3939_MONOMER | -
5-Methyltetrahydropteroyltri-L-glutamate:L-homocysteine S-methyltransferase | homocysteine zwitterion + 5-methyltetrahydropteroyltri-L-glutamate(4-) ⇌ tetrahydropteroyltri-L-glutamate(4-) + L-methionine zwitterion | intracellular | 2.1.1.14 | ECD_03708 or ECD_03891 or MetaCyc_GIYE_3739_MONOMER | -
R07396 | 4-methylthio-2-oxobutanoate + L-glutamate ⇌ 2-oxoglutarate + L-methionine zwitterion | intracellular | 2.6.1.2, 2.6.1.42, 2.6.1.5, 2.6.1.57, 2.6.1.6, 2.6.1.73 | ECD_03926 | -
3-sulfino-L-alanine:2-oxoglutarate aminotransferase | 2-oxoglutarate + 3-sulfino-L-alanine ⇌ 3-sulfinyl-pyruvate + L-glutamate | intracellular | 2.6.1.-, 2.6.1.1 | MetaCyc_GIYE_963_MONOMER | -
R04861 | H(+) + pyruvate + HSO(3)(-) ⇌ H(+) + H2O + 3-sulfinyl-pyruvate | intracellular | - | - | -
L-cysteate:2-oxoglutarate aminotransferase | 2-oxoglutarate + L-cysteate(1-) ⇌ 3-sulfonatopyruvate(2-) + L-glutamate | intracellular | 2.6.1.1 | MetaCyc_GIYE_963_MONOMER | -
ATP:L-methionine S-adenosyltransferase | H2O + ATP + L-methionine zwitterion ⇌ diphosphate(3-) + S-adenosyl-L-methionine + phosphate | intracellular | 2.5.1.6 | ECD_02772 or MetaCyc_GIYE_2793_MONOMER | -
S-Adenosyl-L-methionine:L-homocysteine S-methyltransferase | H(+) + S-adenosyl-L-homocysteine + L-methionine zwitterion ⇌ homocysteine zwitterion + S-adenosyl-L-methionine | intracellular | 2.1.1.-, 2.1.1.10 | ECD_03708 or ECD_03891 | -
S-(5-deoxy-D-ribos-5-yl)-L-homocysteine homocysteine-lyase [(4S)-4,5-dihydroxypentan-2,3-dione-forming] | homocysteine zwitterion + (S)-4,5-dihydroxypentane-2,3-dione ⇌ S-(5-deoxy-D-ribos-5-yl)-L-homocysteine zwitterion | intracellular | 4.4.1.21 | ECD_02542 or MetaCyc_GIYE_2553_MONOMER | -
S-Adenosyl-L-homocysteine homocysteinylribohydrolase | adenine + S-(5-deoxy-D-ribos-5-yl)-L-homocysteine zwitterion ⇌ S-adenosyl-L-homocysteine + H2O | intracellular | 3.2.2.9 | ECD_00158 or MetaCyc_GIYE_158_MONOMER | -
Trimethylaminoacetate:L-homosysteine S-methyltransferase | homocysteine zwitterion + betaine ⇌ N,N-dimethylglycine zwitterion + L-methionine zwitterion | intracellular | 2.1.1.5 | ECD_03708 or ECD_03891 | -
L-Methionine:oxygen oxidoreductase (deaminating) | H2O + dioxygen + L-methionine zwitterion ⇌ NH4(+) + hydrogen peroxide + 4-methylthio-2-oxobutanoate | intracellular | 1.4.3.2 | ECD_03926 | -
L-Cystine L-Cysteine-lyase (deaminating) | H2O + L-cystine zwitterion ⇌ NH4(+) + pyruvate + 3-disulfanyl-L-alanine zwitterion | intracellular | 4.4.1.1, 4.4.1.8 | ECD_01591 or ECD_02881 | -
L-Cysteine hydrogen-sulfide-lyase (deaminating; pyruvate-forming) | H2O + L-cysteine zwitterion ⇌ H(+) + NH4(+) + pyruvate + hydrogen sulfide | intracellular | 4.1.99.1, 4.4.1.1, 4.4.1.8 | ECD_01591 or ECD_02881 | -
O3-acetyl-L-serine:hydrogen-sulfide 2-amino-2-carboxyethyltransferase | acetate + L-cysteine zwitterion ⇌ O-acetyl-L-serine zwitterion + hydrogen sulfide | intracellular | 2.5.1.47, 2.5.1.49, 2.5.1.65, 4.2.99.8 | ECD_02314 or ECD_02321 or MetaCyc_GIYE_2319_MONOMER or MetaCyc_GIYE_2326_MONOMER | -
acetyl-CoA:L-serine O-acetyltransferase | CoA + O-acetyl-L-serine zwitterion ⇌ acetyl-CoA(4-) + L-serine | intracellular | 2.3.1.30 | ECD_03465 or MetaCyc_GIYE_3486_MONOMER | -
L-Serine hydro-lyase | 2-aminoacrylic acid + H2O ⇌ L-serine | intracellular | 4.3.1.17 | ECD_01784 or ECD_02642 or ECD_02979 | -
O3-Acetyl-L-serine acetate-lyase (adding hydrogen sulfide) | H(+) + S-sulfo-L-cysteine + acetate ⇌ trioxidosulfanidosulfate(1-) + O-acetyl-L-serine zwitterion | intracellular | 2.5.1.47, 2.5.1.48 | ECD_02321 or MetaCyc_GIYE_2319_MONOMER or MetaCyc_GIYE_2326_MONOMER | -
3-Mercaptopyruvate:cyanide sulfurtransferase | pyruvate + trioxidosulfanidosulfate(1-) ⇌ 3-mercaptopyruvate + HSO(3)(-) | intracellular | 2.8.1.2 | ECD_01726 or ECD_02413 | -
O-Succinyl-L-homoserine succinate-lyase (deaminating; 2-oxobutanoate-forming) | H(+) + H2O + O-succinyl-L-homoserinate(1-) ⇌ 2 H(+) + NH4(+) + 2-oxobutanoate + succinate(2-) | intracellular | 2.5.1.48, 4.2.99.9 | MetaCyc_GIYE_3861_MONOMER | -
O-Succinyl-L-homoserine succinate-lyase (adding cysteine) | H(+) + succinate(2-) + L-cystathionine dizwitterion ⇌ L-cysteine zwitterion + O-succinyl-L-homoserinate(1-) | intracellular | 2.5.1.48, 4.2.99.9 | MetaCyc_GIYE_3861_MONOMER | -
N-Formyl-L-methionine amidohydrolase | H2O + N-formyl-L-methioninate ⇌ formate + L-methionine zwitterion | intracellular | 3.5.1.31 | MetaCyc_GIYE_3157_MONOMER | -

Subsystem: Cysteine and methionine metabolism